Cardiolipin Biosynthesis CL(18:1(9Z)/18:0/18:1(9Z)/14:0) (SMP0214458)

Organism: Homo sapiens
Category: Metabolite Pathway / Metabolic

Description:
Cardiolipin (CL) is an important component of the inner mitochondrial membrane where it constitutes about 20% of the total lipid composition. It is essential for the optimal function of numerous enzymes that are involved in mitochondrial energy metabolism (Wikipedia). Cardiolipin biosynthesis occurs mainly in the mitochondria, but there also exists an alternative synthesis route for CDP-diacylglycerol that takes place in the endoplasmic reticulum. This second route may supplement this pathway. All membrane-localized enzymes are coloured dark green in the image. First, dihydroxyacetone phosphate (or glycerone phosphate) from glycolysis is used by the cytosolic enzyme glycerol-3-phosphate dehydrogenase [NAD(+)] to synthesize sn-glycerol 3-phosphate. Second, the mitochondrial outer membrane enzyme glycerol-3-phosphate acyltransferase esterifies an acyl-group to the sn-1 position of sn-glycerol 3-phosphate to form 1-acyl-sn-glycerol 3-phosphate (lysophosphatidic acid or LPA). Third, the enzyme 1-acyl-sn-glycerol-3-phosphate acyltransferase converts LPA into phosphatidic acid (PA or 1,2-diacyl-sn-glycerol 3-phosphate) by esterifying an acyl-group to the sn-2 position of the glycerol backbone. PA is then transferred to the inner mitochondrial membrane to continue cardiolipin synthesis. Fourth, magnesium-dependent phosphatidate cytidylyltransferase catalyzes the conversion of PA into CDP-diacylglycerol. Fifth, CDP-diacylglycerol--glycerol-3-phosphate 3-phosphatidyltransferase synthesizes phosphatidylglycerophosphate (PGP). Sixth, phosphatidylglycerophosphatase and protein-tyrosine phosphatase dephosphorylates PGP to form phosphatidylglycerol (PG). Last, cardiolipin synthase catalyzes the synthesis of cardiolipin by transferring a phosphatidyl group from a second CDP-diacylglycerol to PG. It requires a divalent metal cation cofactor.

Reactions among these elements:
1. Dihydroxyacetone phosphate + NADH => Glycerol 3-phosphate + NAD; catalysed by Glycerol-3-phosphate dehydrogenase [NAD(+)], cytoplasmic (GPD1)
2. Oleoyl-CoA + Glycerol 3-phosphate => Coenzyme A + LysoPA(18:1(9Z)/0:0); catalysed by Glycerol-3-phosphate acyltransferase (GPAM), glycerol-3-phosphate acyltransferase
3. LysoPA(18:1(9Z)/0:0) + Stearoyl-CoA => PA(18:1(9Z)/18:0) + Coenzyme A; catalysed by 1-Acyl-sn-glycerol-3-phosphate acyltransferase epsilon (AGPAT5)
4. Cytidine triphosphate + PA(18:1(9Z)/18:0) => Pyrophosphate + CDP-DG(18:1(9Z)/18:0); catalysed by Phosphatidate cytidylyltransferase 2 (CDS2)
5. CDP-DG(18:1(9Z)/18:0) + Glycerol 3-phosphate => PGP(18:1(9Z)/18:0) + Cytidine monophosphate; catalysed by CDP-diacylglycerol--glycerol-3-phosphate 3-phosphatidyltransferase, mitochondrial (PGS1)

Proteins:
Glycerol-3-phosphate dehydrogenase [NAD(+)], cytoplasmic (GPD1, P21695); 1-Acyl-sn-glycerol-3-phosphate acyltransferase epsilon (AGPAT5, Q9NUQ2); Phosphatidate cytidylyltransferase 2 (CDS2, O95674); CDP-diacylglycerol--glycerol-3-phosphate 3-phosphatidyltransferase, mitochondrial (PGS1, Q32NB8); Phosphatidylglycerophosphatase and protein-tyrosine phosphatase 1 (PTPMT1, Q8WUK0); Cardiolipin synthase (CRLS1, Q9UJA2); Glycerol-3-phosphate acyltransferase

Genes in the diagram:
GPAM

Metabolites:
CDP-DG(18:1(9Z)/14:0); CDP-DG(18:1(9Z)/18:0); Coenzyme A; Cytidine monophosphate; Cytidine triphosphate; Dihydroxyacetone phosphate; Glycerol 3-phosphate; Hydrogen Ion; LysoPA(18:1(9Z)/0:0); NAD; NADH; Oleoyl-CoA; PA(18:1(9Z)/18:0); PG(16:0/16:0); PGP(18:1(9Z)/18:0); Phosphate; Pyrophosphate; Stearoyl-CoA; Water

References:
PMID 16678169, PMID 21173190, PMID 22409430, PMID 18238778, PMID 16460752, PMID 24549054, PMID 7772607, PMID 14702039, PMID 17974005